Drug metabolism - cytochrome P450 in an organism or community that the file does not name
Subsystem of Automatically generated model for Zebrafish-Full-wt - Zebrafish-Full-wt (SimonLammmm/ad-pd-retinoid), a genome-scale metabolic model of an organism or community that the file does not name. It holds 18 reactions.
The model file names no subsystems; reactions are grouped by the subsystem or pathway that their identifiers have in BiGG, VMH, KEGG or MetaCyc, so a group may be only a fragment of its pathway.

- Hydroxytamoxifen ⇌ Endoxifen in the membrane. [endoplasmic reticulum membrane] (EC 1.14.14.1), no gene assigned.
- Hydroxytamoxifen ⇌ Endoxifen in the membrane. [endoplasmic reticulum membrane] (EC 1.14.14.1), no gene assigned.
- H2O + NAD+ + Aldophosphamide → NADH + H+ + Carboxyphosphamide in the cytoplasm. carboxyphosphamide:NAD+ oxidoreductase [cytosol] (EC 1.2.1.5), no gene assigned.
- H2O + NADP+ + Aldophosphamide ⇌ NADPH + H+ + Carboxyphosphamide in the cytoplasm. carboxyphosphamide:NADP+ oxidoreductase [cytosol] (EC 1.2.1.5), no gene assigned.
- NADPH [cytoplasm] + O2 [cytoplasm] + H+ [cytoplasm] + Carbamazepine [cytoplasm] ⇌ H2O [cytoplasm] + NADP+ [cytoplasm] + Carbamazepine epoxide [membrane]. [endoplasmic reticulum membrane] (EC 1.14.14.1), no gene assigned.
- NADPH [endoplasmic reticulum lumen] + O2 [endoplasmic reticulum lumen] + H+ [endoplasmic reticulum lumen] + Carbamazepine [endoplasmic reticulum lumen] ⇌ H2O [endoplasmic reticulum lumen] + NADP+ [endoplasmic reticulum lumen] + Carbamazepine epoxide [membrane]. [endoplasmic reticulum membrane] (EC 1.14.14.1), no gene assigned.
- NADPH [cytoplasm] + O2 [cytoplasm] + H+ [cytoplasm] + Carbamazepine [cytoplasm] ⇌ H2O [cytoplasm] + NADP+ [cytoplasm] + 3-Hydroxycarbamazepine [membrane]. [endoplasmic reticulum membrane] (EC 1.14.14.1), no gene assigned.
- NADPH [endoplasmic reticulum lumen] + O2 [endoplasmic reticulum lumen] + H+ [endoplasmic reticulum lumen] + Carbamazepine [endoplasmic reticulum lumen] ⇌ H2O [endoplasmic reticulum lumen] + NADP+ [endoplasmic reticulum lumen] + 3-Hydroxycarbamazepine [membrane]. [endoplasmic reticulum membrane] (EC 1.14.14.1), no gene assigned.
- 2-Hydroxycarbamazepine ⇌ 2-Hydroxyiminostilbene in the membrane. [endoplasmic reticulum membrane] (EC 1.14.14.1), no gene assigned.
- 2-Hydroxycarbamazepine ⇌ 2-Hydroxyiminostilbene in the membrane. [endoplasmic reticulum membrane] (EC 1.14.14.1), no gene assigned.
- Methadone ⇌ EDDP in the membrane. [endoplasmic reticulum membrane] (EC 1.14.14.1), no gene assigned.
- Methadone ⇌ EDDP in the membrane. [endoplasmic reticulum membrane] (EC 1.14.14.1), no gene assigned.
- EDDP ⇌ EMDP in the membrane. [endoplasmic reticulum membrane] (EC 1.14.14.1), no gene assigned.
- EDDP ⇌ EMDP in the membrane. [endoplasmic reticulum membrane] (EC 1.14.14.1), no gene assigned.
- LAAM ⇌ nor-LAAM in the membrane. [endoplasmic reticulum membrane] (EC 1.14.14.1), no gene assigned.
- LAAM ⇌ nor-LAAM in the membrane. [endoplasmic reticulum membrane] (EC 1.14.14.1), no gene assigned.
- nor-LAAM ⇌ dinor-LAAM in the membrane. [endoplasmic reticulum membrane] (EC 1.14.14.1), no gene assigned.
- nor-LAAM ⇌ dinor-LAAM in the membrane. [endoplasmic reticulum membrane] (EC 1.14.14.1), no gene assigned.